Glycine and Serine Metabolism in an organism or community that the file does not name
Subsystem of eciCHO3595_unblocked (LewisLabUCSD/iCHO3K), a genome-scale metabolic model of an organism or community that the file does not name. It holds 6 reactions and 9 genes.
The model file names no subsystems; reactions are grouped by the subsystem or pathway that their identifiers have in BiGG, VMH, KEGG or MetaCyc, so a group may be only a fragment of its pathway.

- glycine + NAD+ + 5,6,7,8-tetrahydrofolate <-> ammonium + NADH + co2 + 5,10-methylenetetrahydrofolate in the mitochondrion. glycine cleavage system, mitochondrial (EC 1.4.4.2, 1.8.1.4, 2.1.2.10), encoded by (G_100774281 and G_100689437 and G_100765652) or (G_100763091 and G_100774281 and G_100765652).
- NAD+ + 3-phospho-d-glycerate -> H+ + NADH + 3-phosphohydroxypyruvate in the cytosol. phosphoglycerate dehydrogenase (EC 1.1.1.95), encoded by G_100774394.
- l-glutamate(1-) + 3-phosphohydroxypyruvate -> 2-oxoglutarate + o-phospho-l-serine in the cytosol. phosphoserine transaminase (EC 2.6.1.52), encoded by G_100760751.
- h2o + o-phospho-l-serine -> phosphate + l-serine in the cytosol. phosphoserine phosphatase (L-serine) (EC 3.1.3.3), encoded by G_100755202.
- l-serine + 5,6,7,8-tetrahydrofolate <-> h2o + glycine + 5,10-methylenetetrahydrofolate in the cytosol. glycine hydroxymethyltransferase, reversible (EC 2.1.2.1), encoded by G_100773080.
- atp c10h12n5o13p3 + d-glycerate -> H+ + adp c10h12n5o10p2 + d-glycerate 2-phosphate in the cytosol. glycerate kinase (EC 2.7.1.165, 2.7.1.31), encoded by G_100766079.